Oxidative Phosphorylation in Maricaulis maris MCS10
Subsystem of KBase model GCF_000014745.1, a genome-scale metabolic model of Maricaulis maris MCS10. It holds 9 reactions and 14 genes.
The model file names no subsystems; reactions are grouped by the subsystem or pathway that their identifiers have in BiGG, VMH, KEGG or MetaCyc, so a group may be only a fragment of its pathway.

1. succinate dehyrdogenase (rxn10126_c0)
   FADH2 + Ubiquinone-8 → FAD + H+ + Ubiquinol-8  (cytosol)
   Genes: (MMAR10_RS14670 and MMAR10_RS14660) or MMAR10_RS14680 or MMAR10_RS14675

2. quinone reductase (rxn08976_c0), EC 1.6.5.2, 1.6.5.3
   NADH + H+ + 2-Demethylmenaquinone 8 → NAD + 2-Demethylmenaquinol 8  (cytosol)
   Genes: MMAR10_RS09965

3. NAD(P) transhydrogenase (rxn10125_c0), EC 1.6.1.1
   NADH [cytosol] + NADP [cytosol] + 2 H+ [extracellular space] ⇌ NAD [cytosol] + NADPH [cytosol] + 2 H+ [cytosol]
   Genes: MMAR10_RS13160 and MMAR10_RS13165 and MMAR10_RS13155

4. lactate oxidation (rxn08792_c0), EC 1.1.2.3
   L-Lactate + Ubiquinone-8 → Pyruvate + Ubiquinol-8  (cytosol)
   Genes: MMAR10_RS10980

5. Nitrate reductase (Ubiquinol-8) (rxn10120_c0), EC 1.7.99.4
   2 H+ [cytosol] + Nitrate [cytosol] + Ubiquinol-8 [cytosol] → H2O [cytosol] + 2 H+ [extracellular space] + Nitrite [cytosol] + Ubiquinone-8 [cytosol]
   Genes: MMAR10_RS13955 and MMAR10_RS13940 and MMAR10_RS13950

6. Nitrate reductase (Menaquinol-8) (rxn10121_c0)
   2 H+ [cytosol] + Nitrate [cytosol] + Menaquinol 8 [cytosol] ⇌ H2O [cytosol] + 2 H+ [extracellular space] + Nitrite [cytosol] + Menaquinone 8 [cytosol]
   Genes: MMAR10_RS13955 and MMAR10_RS13940 and MMAR10_RS13950

7. NADH dehydrogenase (menaquinone-8 & 0 protons) (rxn08971_c0), EC 1.6.5.3
   NADH + H+ + Menaquinone 8 → NAD + Menaquinol 8  (cytosol)
   Genes: MMAR10_RS09965

8. cytochrome oxidase bd (menaquinol-8: 2 protons) (rxn10806_c0)
   0.5 O2 [cytosol] + 2 H+ [cytosol] + Menaquinol 8 [cytosol] → H2O [cytosol] + 2 H+ [extracellular space] + Menaquinone 8 [cytosol]
   Genes: MMAR10_RS03830 or MMAR10_RS03825 or MMAR10_RS14680

9. L-Lactate dehydrogenase (menaquinone) (rxn08793_c0), EC 1.1.2.3
   L-Lactate + Menaquinone 8 → Pyruvate + Menaquinol 8  (cytosol)
   Genes: MMAR10_RS10980